L-histidine degradation II in an organism or community that the file does not name
Subsystem of metaCycRxns (SysBioChalmers/RAVEN), a genome-scale metabolic model of an organism or community that the file does not name. It holds 5 reactions.

1. L-Histidine ammonia-lyase (HISTIDINE-AMMONIA-LYASE-RXN), EC 4.3.1.3
   L-Histidine -> NH3 + Urocanate

2. 4,5-Dihydro-4-oxo-5-imidazolepropanoate hydro-lyase (UROCANATE-HYDRATASE-RXN), EC 4.2.1.49
   Urocanate + H2O -> 4-Imidazolone-5-propanoate

3. 4-imidazolone-5-propanoate amidohydrolase (IMIDAZOLONEPROPIONASE-RXN), EC 3.5.2.7
   4-Imidazolone-5-propanoate + H2O -> N-Formimino-L-glutamate
   Evidence: PMID 16990261

4. N-formimidoyl-L-glutamate iminohydrolase (FORMIMINOGLUTAMATE-DEIMINASE-RXN), EC 3.5.3.13
   N-Formimino-L-glutamate + H2O -> NH3 + N-formyl-L-glutamate

5. N-formyl-L-glutamate amidohydrolase (N-FORMYLGLUTAMATE-DEFORMYLASE-RXN), EC 3.5.1.68
   N-formyl-L-glutamate + H2O -> Formate + L-Glutamate